Glyoxylate and dicarboxylate metabolism - Bacteroides thetaiotaomicron 7330
KEGG pathway btho00630
Organism: Bacteroides thetaiotaomicron 7330 (Prokaryotes > Bacteria > Bacteroidota > Bacteroides)
Derived from the reference map by orthology, which does not show that the pathway is active here.
Class: Metabolism > Carbohydrate metabolism

[Glyoxylate cycle (module M00012, partly present)]
1) Acetyl-CoA + Oxaloacetate <=> Citrate. Citrate + CoA <=> Acetyl-CoA + H2O + Oxaloacetate (R00351, EC 2.3.3.5). Catalysed by 2-methylcitrate synthase: gltA (Btheta7330_00973).
2) Citrate <=> cis-Aconitate. Citrate <=> cis-Aconitate + H2O (R01325, EC 4.2.1.3). Catalysed by aconitate hydratase A / 2-methylisocitrate dehydratase: acoA (Btheta7330_00971).
3) cis-Aconitate <=> Isocitrate. Isocitrate <=> cis-Aconitate + H2O (R01900, EC 4.2.1.3). Catalysed by aconitate hydratase A / 2-methylisocitrate dehydratase: acoA.
4) Isocitrate => Glyoxylate. Reaction R00479. No gene is listed for this step.
5) Acetyl-CoA + Glyoxylate => (S)-Malate. Reaction R00472 or R00473 then R10612. No gene is listed for this step.
6) (S)-Malate <=> Oxaloacetate. (S)-Malate + NAD+ <=> Oxaloacetate + NADH + H+ (R00342, EC 1.1.1.37). Catalysed by malate dehydrogenase: mdh_1 (Btheta7330_00504), mdh_2 (Btheta7330_04371).

[Propanoyl-CoA metabolism, propanoyl-CoA => succinyl-CoA (module M00741, partly present)]
1) Propanoyl-CoA => (S)-Methylmalonyl-CoA. ATP + Propanoyl-CoA + HCO3- <=> ADP + Orthophosphate + (S)-Methylmalonyl-CoA (R01859, EC 6.4.1.3). Catalysed by propionyl-CoA carboxylase beta subunit: accD5_1 (Btheta7330_01095), accD5_3 (Btheta7330_01765).
2) (S)-Methylmalonyl-CoA => (R)-Methylmalonyl-CoA. (R)-Methylmalonyl-CoA <=> (S)-Methylmalonyl-CoA (R02765, EC 5.1.99.1). Catalysed by methylmalonyl-CoA/ethylmalonyl-CoA epimerase: Btheta7330_01332.
3) (R)-Methylmalonyl-CoA <=> Succinyl-CoA (R00833, EC 5.4.99.2). Catalysed by methylmalonyl-CoA mutase: mutA (Btheta7330_00953), mutB (Btheta7330_00954).

[Further reactions]
- (2S)-Ethylmalonyl-CoA <=> (2R)-Ethylmalonyl-CoA (R09979, EC 5.1.99.1). Catalysed by methylmalonyl-CoA/ethylmalonyl-CoA epimerase: Btheta7330_01332.
- 2-Phosphoglycolate => Glycolate. 2-Phosphoglycolate + H2O <=> Glycolate + Orthophosphate (R01334, EC 3.1.3.18). Catalysed by phosphoglycolate phosphatase: Btheta7330_00761, ppaX_2 (Btheta7330_03784), gph_2 (Btheta7330_03923).
- Hydrogen peroxide => Oxygen. 2 Hydrogen peroxide <=> Oxygen + 2 H2O (R00009, EC 1.11.1.6). Catalysed by catalase: katA (Btheta7330_01076).
- Glycine => L-Serine. 5,10-Methylenetetrahydrofolate + Glycine + H2O <=> Tetrahydrofolate + L-Serine (R00945, EC 2.1.2.1). Catalysed by glycine hydroxymethyltransferase: glyA (Btheta7330_02358).
- Hydroxypyruvate => D-Glycerate. D-Glycerate + NAD+ <=> Hydroxypyruvate + NADH + H+ (R01388, EC 1.1.1.29). Catalysed by glycerate dehydrogenase: hprA (Btheta7330_02838).
- Glycine => Ammonia. Glycine + Tetrahydrofolate + NAD+ <=> 5,10-Methylenetetrahydrofolate + Ammonia + CO2 + NADH + H+ (R01221, EC 1.4.1.27). Catalysed by glycine cleavage system P protein (glycine dehydrogenase): gcvP (Btheta7330_02717); dihydrolipoyl dehydrogenase: lpd (Btheta7330_03068), pdhD (Btheta7330_05120); glycine cleavage system T protein (aminomethyltransferase): gcvT (Btheta7330_03394); glycine cleavage system H protein: gcvH (Btheta7330_04378).
- Glycolate <=> Glyoxylate. Glycolate + NAD+ <=> Glyoxylate + NADH + H+ (R00717, EC 1.1.1.29). Catalysed by glycerate dehydrogenase: hprA.
- L-Glutamate => L-Glutamine. ATP + L-Glutamate + Ammonia <=> ADP + Orthophosphate + L-Glutamine (R00253, EC 6.3.1.2). Catalysed by glutamine synthetase: glnA_1 (Btheta7330_02039), glnA_2 (Btheta7330_02407), glnA_3 (Btheta7330_03760).
- D-Glycerate => 2-Phospho-D-glycerate. D-Glycerate + ATP <=> 2-Phospho-D-glycerate + ADP (R08572, EC 2.7.1.165). Catalysed by glycerate 2-kinase: garK (Btheta7330_01778).
- Acetate => Acetyl-CoA. ATP + Acetate + CoA <=> AMP + Diphosphate + Acetyl-CoA (R00235, EC 6.2.1.1). Catalysed by acetyl-CoA synthetase: acsA (Btheta7330_04534).
- 4-Hydroxy-2-oxoglutarate <=> Pyruvate + Glyoxylate (R00470, EC 4.1.3.42). Catalysed by 2-dehydro-3-deoxyphosphogluconate aldolase / (4S)-4-hydroxy-2-oxoglutarate aldolase: kdgA (Btheta7330_01986).
- N-Formylderivatives => Formate. 10-Formyltetrahydrofolate + H2O <=> Formate + Tetrahydrofolate (R00944, EC 3.5.1.10). Catalysed by formyltetrahydrofolate deformylase: purU (Btheta7330_01840).
- Ethylene glycol <=> Glycolaldehyde. Ethylene glycol + NAD+ <=> Glycolaldehyde + NADH + H+ (R01781, EC 1.1.1.77). Catalysed by lactaldehyde reductase: fucO (Btheta7330_04521).

[Modules complete in this genome]
- Glycine cleavage system (M00621)
